KBase model GCF_000284415.1: Glutathione metabolism
Organism: Pararhodospirillum photometricum DSM 122
5 reactions and 8 genes.
The model file names no subsystems; reactions are grouped by the subsystem or pathway that their identifiers have in BiGG, VMH, KEGG or MetaCyc, so a group may be only a fragment of its pathway.

- ATP + Glycine + gamma-Glutamylcysteine -> ADP + Phosphate + GSH + H+ in the cytosol. gamma-L-Glutamyl-L-cysteine:glycine ligase (ADP-forming) (EC 6.3.2.3), encoded by RSPPHO_RS07515.
- H2O + GSH <-> L-Glutamate + Cys-Gly in the cytosol. glutathione gamma-glutamylaminopeptidase (EC 2.3.2.2, 3.4.19.13), encoded by RSPPHO_RS14550.
- ATP + L-Glutamate + L-Cysteine -> ADP + Phosphate + H+ + gamma-Glutamylcysteine in the cytosol. L-Glutamate:L-cysteine gamma-ligase (ADP-forming) (EC 6.3.2.2), encoded by RSPPHO_RS14815.
- H2O + Cys-Gly <-> Glycine + L-Cysteine in the cytosol. L-cysteinylglycine dipeptidase (EC 3.4.11.1, 3.4.11.2, 3.4.11.23), encoded by RSPPHO_RS00355 or (RSPPHO_RS09695 and RSPPHO_RS17830) or RSPPHO_RS01960.
- NADP + 2 GSH <-> NADPH + H+ + Oxidized glutathione in the cytosol. glutathione:NADP+ oxidoreductase (EC 1.6.4.2, 1.8.1.7), encoded by RSPPHO_RS03530.